L-arginine biosynthesis IV (archaebacteria) in Thomasclavelia ramosa DSM 1402
Subsystem of Generated by homology with MetaCyc database (JunGeng/Microbiota-D3), a genome-scale metabolic model of Thomasclavelia ramosa DSM 1402. It holds 5 reactions and 6 genes.

1. [LysW]-L-glutamate 5-phosphate reductase, EC 1.2.1.38
   C-terminal-gamma-(5-phospho-L-glutamyl )-L-glutamate group + NADPH + H+ -> C-terminal-gamma-(L-glutamyl 5-semialdehyde)-L-glutamyl group + NADP+ + phosphate  (system)
   Genes: argC [WP_003536090.1]

2. carbamoyl phosphate synthase;carbamoyl-phosphate synthetase;carbamoyl phosphate synthetase;glutamine-dependent carbamoyl-phosphate synthase;carbamoyl-phosphate synthase (glutamine-hydrolysing), EC 6.3.5.5
   2 ATP + L-glutamine + hydrogencarbonate + H2O -> 2 ADP + carbamoyl phosphate + L-glutamate + 2 H+ + phosphate  (system)
   Genes: carB [WP_003537059.1] or carB [WP_003537061.1] or WP_009300698.1

3. L-ornithine carbamoyltransferase;ornithine carbamoyltransferase, catabolic, EC 2.1.3.3
   carbamoyl phosphate + L-ornithine <-> L-citrulline + H+ + phosphate  (system)
   Genes: argF [WP_003536073.1]

4. arginosuccinate synthetase;argininosuccinate synthase, EC 6.3.4.5
   ATP + L-aspartate + L-citrulline -> AMP + L-arginino-succinate + diphosphate + H+  (system)
   Genes: I6I62_RS00970 [WP_009299976.1]

5. argininosuccinate lyase;argininosuccinase, EC 4.3.2.1
   L-arginino-succinate <-> L-arginine + fumarate  (system)
   Genes: argH [WP_003536085.1]